Nitrotoluene degradation in Acidilobus saccharovorans (strain DSM 16705 / VKM B-2471 / 345-15)
Subsystem of Path2Models BMID000000141245, a genome-scale metabolic model of Acidilobus saccharovorans (strain DSM 16705 / VKM B-2471 / 345-15). It holds 1 reaction and 8 genes.
The model assigns no subsystems; reactions are grouped by the KEGG pathway of their KEGG reaction, so a group may be only a fragment of its pathway. Arrows are two-way because the pipeline did not curate directions.

1. R08034, EC 1.12.7.2, 1.12.99.6, 1.2.7.1, 1.2.7.4, 1.2.99.2, 2.1.1.245
   2,4-Diamino-6-nitrotoluene <=> 2,4-Diamino-6-hydroxylaminotoluene  (intracellular)
   Genes: ASAC_RS00470 or ASAC_RS00475 or ASAC_RS00480 or ASAC_RS00485 or porB or ASAC_RS05335 or ASAC_RS07950 or ASAC_RS05345